Pathway: Microbial metabolism in diverse environments - Silvanigrella aquatica
KEGG pathway saqi01120
Organism: Silvanigrella aquatica (Prokaryotes > Bacteria > Bdellovibrionota > Silvanigrella)
Derived from the reference map by orthology, which does not show that the pathway is active here.
Class: Pathway map

Pentose phosphate pathway, non-oxidative phase, fructose-6P => ribose-5P (module M00007, complete in this genome)
1) D-Fructose 6-phosphate + D-Glyceraldehyde 3-phosphate <=> D-Erythrose 4-phosphate + D-Xylulose 5-phosphate (R01067, EC 2.2.1.1). Catalysed by transketolase: AXG55_07890.
2) D-Erythrose 4-phosphate + D-Fructose 6-phosphate <=> Sedoheptulose 7-phosphate + D-Glyceraldehyde 3-phosphate. Sedoheptulose 7-phosphate + D-Glyceraldehyde 3-phosphate <=> D-Erythrose 4-phosphate + D-Fructose 6-phosphate (R08575, EC 2.2.1.2). Catalysed by transaldolase: AXG55_00035.
3) Sedoheptulose 7-phosphate + D-Glyceraldehyde 3-phosphate <=> D-Ribose 5-phosphate + D-Xylulose 5-phosphate (R01641, EC 2.2.1.1). Catalysed by transketolase: AXG55_07890.
4) D-Xylulose 5-phosphate <=> D-Ribulose 5-phosphate. D-Ribulose 5-phosphate <=> D-Xylulose 5-phosphate (R01529, EC 5.1.3.1). Catalysed by ribulose-phosphate 3-epimerase: AXG55_14325.
5) D-Ribulose 5-phosphate <=> D-Ribose 5-phosphate. D-Ribose 5-phosphate <=> D-Ribulose 5-phosphate (R01056, EC 5.3.1.6). Catalysed by ribose 5-phosphate isomerase B: AXG55_03285.

CAM (Crassulacean acid metabolism), light (module M00169, complete in this genome)
1) (S)-Malate <=> Pyruvate + CO2. (S)-Malate + NADP+ <=> Pyruvate + CO2 + NADPH + H+ (R00216, EC 1.1.1.40). Catalysed by malate dehydrogenase (oxaloacetate-decarboxylating)(NADP+): AXG55_00900.
2) Pyruvate <=> Phosphoenolpyruvate. ATP + Pyruvate + Orthophosphate <=> AMP + Phosphoenolpyruvate + Diphosphate (R00206, EC 2.7.9.1). Catalysed by pyruvate, orthophosphate dikinase: AXG55_04675.

Reductive pentose phosphate cycle (Calvin cycle) (module M00165, partly present)
1) CO2 + D-Ribulose 1,5-bisphosphate <=> 3-Phospho-D-glycerate. Reaction R00024. No gene is listed for this step.
2) 3-Phospho-D-glycerate <=> 3-Phospho-D-glyceroyl phosphate. ATP + 3-Phospho-D-glycerate <=> ADP + 3-Phospho-D-glyceroyl phosphate (R01512, EC 2.7.2.3). Catalysed by phosphoglycerate kinase: AXG55_09535.
3) 3-Phospho-D-glyceroyl phosphate <=> D-Glyceraldehyde 3-phosphate. D-Glyceraldehyde 3-phosphate + Orthophosphate + NAD+ <=> 3-Phospho-D-glyceroyl phosphate + NADH + H+ (R01061, EC 1.2.1.12). Catalysed by glyceraldehyde 3-phosphate dehydrogenase (phosphorylating): AXG55_06130.
4) D-Glyceraldehyde 3-phosphate <=> Glycerone phosphate (R01015, EC 5.3.1.1). Catalysed by triosephosphate isomerase (TIM): AXG55_09530.
5) D-Glyceraldehyde 3-phosphate + Glycerone phosphate <=> D-Fructose 1,6-bisphosphate. D-Fructose 1,6-bisphosphate <=> Glycerone phosphate + D-Glyceraldehyde 3-phosphate (R01068, EC 4.1.2.13). Catalysed by fructose-bisphosphate aldolase, class II: AXG55_10590.
6) D-Fructose 1,6-bisphosphate <=> D-Fructose 6-phosphate. Reaction R00762. No gene is listed for this step.
7) D-Fructose 6-phosphate + D-Glyceraldehyde 3-phosphate <=> D-Erythrose 4-phosphate + D-Xylulose 5-phosphate. Reaction R01067 (AXG55_07890), as in step 1 of module M00007.
8) D-Erythrose 4-phosphate + Glycerone phosphate <=> Sedoheptulose 1,7-bisphosphate. Sedoheptulose 1,7-bisphosphate <=> Glycerone phosphate + D-Erythrose 4-phosphate (R01829, EC 4.1.2.13). Catalysed by fructose-bisphosphate aldolase, class II: AXG55_10590.
9) From the product of step 7: D-Erythrose 4-phosphate + D-Fructose 6-phosphate <=> Sedoheptulose 7-phosphate + D-Glyceraldehyde 3-phosphate. Reaction R08575 (AXG55_00035), as in step 2 of module M00007.
10) From the product of step 8: Sedoheptulose 1,7-bisphosphate <=> Sedoheptulose 7-phosphate. Reaction R01845. No gene is listed for this step.
11) Sedoheptulose 7-phosphate + D-Glyceraldehyde 3-phosphate <=> D-Ribose 5-phosphate + D-Xylulose 5-phosphate. Reaction R01641 (AXG55_07890), as in step 3 of module M00007.
12) D-Ribose 5-phosphate <=> D-Ribulose 5-phosphate. Reaction R01056 (AXG55_03285), as in step 5 of module M00007.
13) From the product of step 11: D-Xylulose 5-phosphate <=> D-Ribulose 5-phosphate. Reaction R01529 (AXG55_14325), as in step 4 of module M00007.
14) D-Ribulose 5-phosphate <=> D-Ribulose 1,5-bisphosphate. Reaction R01523. No gene is listed for this step.

Reductive citrate cycle (Arnon-Buchanan cycle) (module M00173, partly present)
1) Acetyl-CoA <=> Pyruvate. Reaction R01196 or R10866. No gene is listed for this step.
2) Pyruvate <=> Phosphoenolpyruvate. Reaction R00206 (AXG55_04675), as in step 2 of module M00169.
3) Phosphoenolpyruvate <=> Oxaloacetate. Reaction R00345. No gene is listed for this step.
4) Oxaloacetate <=> (S)-Malate. (S)-Malate + NAD+ <=> Oxaloacetate + NADH + H+ (R00342, EC 1.1.1.37). Catalysed by malate dehydrogenase: AXG55_05235.
5) (S)-Malate <=> Fumarate. (S)-Malate <=> Fumarate + H2O (R01082, EC 4.2.1.2). Catalysed by fumarate hydratase, class II: AXG55_12085.
6) Fumarate <=> Succinate. Quinone + Succinate <=> Hydroquinone + Fumarate (R02164, EC 1.3.5.1). Catalysed by succinate dehydrogenase flavoprotein subunit: sdhA (AXG55_02675), sdhA (AXG55_12755); succinate dehydrogenase iron-sulfur subunit: AXG55_12750; succinate dehydrogenase cytochrome b subunit: AXG55_12760.
7) Succinate <=> Succinyl-CoA. ATP + Succinate + CoA <=> ADP + Orthophosphate + Succinyl-CoA (R00405, EC 6.2.1.5). Catalysed by succinyl-CoA synthetase alpha subunit: AXG55_14000; succinyl-CoA synthetase beta subunit: AXG55_14005.
8) Succinyl-CoA <=> 2-Oxoglutarate. Reaction R01197. No gene is listed for this step.
9) 2-Oxoglutarate <=> Isocitrate. Isocitrate + NADP+ <=> 2-Oxoglutarate + CO2 + NADPH + H+ (R00267, EC 1.1.1.42). Catalysed by isocitrate dehydrogenase: AXG55_00500.
10) Isocitrate <=> cis-Aconitate. Isocitrate <=> cis-Aconitate + H2O (R01900, EC 4.2.1.3). Catalysed by aconitate hydratase: AXG55_01135.
11) cis-Aconitate <=> Citrate. Citrate <=> cis-Aconitate + H2O (R01325, EC 4.2.1.3). Catalysed by aconitate hydratase: AXG55_01135.
12) Citrate <=> (3S)-Citryl-CoA. Reaction R01322. No gene is listed for this step.
13) (3S)-Citryl-CoA <=> Oxaloacetate + Acetyl-CoA. Reaction R00354. No gene is listed for this step.

Pentose phosphate pathway (Pentose phosphate cycle) (module M00004, partly present)
1) beta-D-Glucose 6-phosphate <=> D-Glucono-1,5-lactone 6-phosphate. Reaction R02736 or R10907. No gene is listed for this step.
2) D-Glucono-1,5-lactone 6-phosphate <=> 6-Phospho-D-gluconate. Reaction R02035. No gene is listed for this step.
3) 6-Phospho-D-gluconate <=> D-Ribulose 5-phosphate. Reaction R01528 or R10221. No gene is listed for this step.
4) D-Ribulose 5-phosphate <=> D-Xylulose 5-phosphate. Reaction R01529 (AXG55_14325), as in step 4 of module M00007.
5) From the product of step 3: D-Ribulose 5-phosphate <=> D-Ribose 5-phosphate. Reaction R01056 (AXG55_03285), as in step 5 of module M00007.
6) D-Ribose 5-phosphate + D-Xylulose 5-phosphate <=> Sedoheptulose 7-phosphate + D-Glyceraldehyde 3-phosphate. Reaction R01641 (AXG55_07890), as in step 3 of module M00007.
7) Sedoheptulose 7-phosphate + D-Glyceraldehyde 3-phosphate <=> D-Erythrose 4-phosphate + D-Fructose 6-phosphate. Reaction R08575 (AXG55_00035), as in step 2 of module M00007.
8) D-Erythrose 4-phosphate + D-Xylulose 5-phosphate <=> D-Fructose 6-phosphate + D-Glyceraldehyde 3-phosphate. Reaction R01067 (AXG55_07890), as in step 1 of module M00007.
9) D-Fructose 6-phosphate <=> alpha-D-Glucose 6-phosphate. alpha-D-Glucose 6-phosphate <=> D-Fructose 6-phosphate (R13199, EC 5.3.1.9). Catalysed by glucose-6-phosphate isomerase: AXG55_05915.
10) alpha-D-Glucose 6-phosphate <=> beta-D-Glucose 6-phosphate (R02739, EC 5.3.1.9). Catalysed by glucose-6-phosphate isomerase: AXG55_05915.

Further reactions
  Acetyl-CoA <=> Malonyl-CoA. ATP + Acetyl-CoA + HCO3- <=> ADP + Orthophosphate + Malonyl-CoA (R00742, EC 6.4.1.2). Catalysed by acetyl-CoA carboxylase, biotin carboxylase subunit: AXG55_07310, AXG55_12660; acetyl-CoA carboxylase carboxyl transferase subunit alpha: AXG55_00070; acetyl-CoA carboxylase carboxyl transferase subunit beta: AXG55_01360; acetyl-CoA carboxylase biotin carboxyl carrier protein: AXG55_07315.
  3-Hydroxypropionyl-CoA <=> Propenoyl-CoA. 3-Hydroxypropionyl-CoA <=> Propenoyl-CoA + H2O (R03045, EC 4.2.1.17). Catalysed by 3-hydroxyacyl-CoA dehydrogenase / enoyl-CoA hydratase / 3-hydroxybutyryl-CoA epimerase: AXG55_03745.
  Propanoyl-CoA <=> (S)-Methylmalonyl-CoA. ATP + Propanoyl-CoA + HCO3- <=> ADP + Orthophosphate + (S)-Methylmalonyl-CoA (R01859, EC 6.4.1.3). Catalysed by propionyl-CoA carboxylase alpha subunit: AXG55_06865; propionyl-CoA carboxylase beta subunit: AXG55_12665.
  (S)-Methylmalonyl-CoA <=> (R)-Methylmalonyl-CoA. (R)-Methylmalonyl-CoA <=> (S)-Methylmalonyl-CoA (R02765, EC 5.1.99.1). Catalysed by methylmalonyl-CoA/ethylmalonyl-CoA epimerase: AXG55_12645.
  (R)-Methylmalonyl-CoA <=> Succinyl-CoA (R00833, EC 5.4.99.2). Catalysed by methylmalonyl-CoA mutase, C-terminal domain: AXG55_12670.
  Crotonoyl-CoA <=> (S)-3-Hydroxybutanoyl-CoA. (S)-3-Hydroxybutanoyl-CoA <=> Crotonoyl-CoA + H2O (R03026, EC 4.2.1.17). Catalysed by 3-hydroxyacyl-CoA dehydrogenase / enoyl-CoA hydratase / 3-hydroxybutyryl-CoA epimerase: AXG55_03745.
  (S)-3-Hydroxybutanoyl-CoA <=> Acetoacetyl-CoA. (S)-3-Hydroxybutanoyl-CoA + NAD+ <=> Acetoacetyl-CoA + NADH + H+ (R01975, EC 1.1.1.35). Catalysed by 3-hydroxyacyl-CoA dehydrogenase / enoyl-CoA hydratase / 3-hydroxybutyryl-CoA epimerase: AXG55_03745; 3-hydroxyacyl-CoA dehydrogenase: AXG55_02760.
  Acetoacetyl-CoA <=> Acetyl-CoA. 2 Acetyl-CoA <=> CoA + Acetoacetyl-CoA (R00238, EC 2.3.1.16, 2.3.1.9). Catalysed by acetyl-CoA C-acetyltransferase: AXG55_03740, AXG55_06215; acetyl-CoA acyltransferase: AXG55_02755.
  (2S)-Ethylmalonyl-CoA <=> (2R)-Ethylmalonyl-CoA (R09979, EC 5.1.99.1). Catalysed by methylmalonyl-CoA/ethylmalonyl-CoA epimerase: AXG55_12645.
  Oxaloacetate + Acetyl-CoA <=> Citrate. Citrate + CoA <=> Acetyl-CoA + H2O + Oxaloacetate (R00351, EC 2.3.3.1). Catalysed by citrate synthase: AXG55_00075, AXG55_12820.
  Isocitrate <=> Oxalosuccinate. Isocitrate + NADP+ <=> Oxalosuccinate + NADPH + H+ (R01899, EC 1.1.1.42). Catalysed by isocitrate dehydrogenase: AXG55_00500.
  Oxalosuccinate <=> 2-Oxoglutarate. Oxalosuccinate <=> 2-Oxoglutarate + CO2 (R00268, EC 1.1.1.42). Catalysed by isocitrate dehydrogenase: AXG55_00500.
  Glutaryl-CoA <=> Crotonoyl-CoA. Glutaryl-CoA + Electron-transferring flavoprotein <=> Crotonoyl-CoA + Reduced electron-transferring flavoprotein + CO2 (R02488, EC 1.3.8.6). Catalysed by glutaryl-CoA dehydrogenase: AXG55_03760.
  Glycine <=> L-Serine. 5,10-Methylenetetrahydrofolate + Glycine + H2O <=> Tetrahydrofolate + L-Serine (R00945, EC 2.1.2.1). Catalysed by glycine hydroxymethyltransferase: glyA (AXG55_03290).
  D-Glycerate <=> 2-Phospho-D-glycerate. D-Glycerate + ATP <=> 2-Phospho-D-glycerate + ADP (R08572, EC 2.7.1.165). Catalysed by glycerate 2-kinase: AXG55_03275.
  2-Phospho-D-glycerate <=> Phosphoenolpyruvate. 2-Phospho-D-glycerate <=> Phosphoenolpyruvate + H2O (R00658, EC 4.2.1.11). Catalysed by enolase 1/2/3: AXG55_12300.
  trans-Cinnamate <=> cis-3-(3-Carboxyethenyl)-3,5-cyclohexadiene-1,2-diol. trans-Cinnamate + Oxygen + NADH + H+ <=> cis-3-(3-Carboxyethenyl)-3,5-cyclohexadiene-1,2-diol + NAD+ (R06783, EC 1.14.12.19). Catalysed by 3-phenylpropionate/trans-cinnamate dioxygenase ferredoxin component: AXG55_05400.
  5-Carboxy-2-pentenoyl-CoA <=> (3S)-3-Hydroxyadipyl-CoA. 5-Carboxy-2-pentenoyl-CoA + H2O <=> (3S)-3-Hydroxyadipyl-CoA (R06942, EC 4.2.1.17). Catalysed by 3-hydroxyacyl-CoA dehydrogenase / enoyl-CoA hydratase / 3-hydroxybutyryl-CoA epimerase: AXG55_03745.
  (3S)-3-Hydroxyadipyl-CoA <=> 3-Oxoadipyl-CoA. (3S)-3-Hydroxyadipyl-CoA + NAD+ <=> 3-Oxoadipyl-CoA + NADH + H+ (R06941, EC 1.1.1.157, 1.1.1.35). Catalysed by 3-hydroxybutyryl-CoA dehydrogenase: AXG55_12540; 3-hydroxyacyl-CoA dehydrogenase / enoyl-CoA hydratase / 3-hydroxybutyryl-CoA epimerase: AXG55_03745.
  3-Oxoadipyl-CoA <=> Succinyl-CoA. Succinyl-CoA + Acetyl-CoA <=> CoA + 3-Oxoadipyl-CoA (R00829, EC 2.3.1.16). Catalysed by acetyl-CoA acyltransferase: AXG55_02755.
  Acetate <=> Acetyl phosphate. ATP + Acetate <=> ADP + Acetyl phosphate (R00315, EC 2.7.2.1). Catalysed by acetate kinase: AXG55_11300.
  Acetate <=> Acetyl-CoA. ATP + Acetate + CoA <=> AMP + Diphosphate + Acetyl-CoA (R00235, EC 6.2.1.1). Catalysed by acetyl-CoA synthetase: AXG55_02650.
  10-Formyltetrahydrofolate <=> 5,10-Methenyltetrahydrofolate. 5,10-Methenyltetrahydrofolate + H2O <=> 10-Formyltetrahydrofolate + H+ (R01655, EC 3.5.4.9). Catalysed by methylenetetrahydrofolate dehydrogenase (NADP+) / methenyltetrahydrofolate cyclohydrolase: AXG55_05820.
  5,10-Methenyltetrahydrofolate <=> 5,10-Methylenetetrahydrofolate. 5,10-Methylenetetrahydrofolate + NADP+ <=> 5,10-Methenyltetrahydrofolate + NADPH (R01220, EC 1.5.1.5). Catalysed by methylenetetrahydrofolate dehydrogenase (NADP+) / methenyltetrahydrofolate cyclohydrolase: AXG55_05820.
  5,10-Methylenetetrahydrofolate <=> 5-Methyltetrahydrofolate. 5-Methyltetrahydrofolate + NAD+ <=> 5,10-Methylenetetrahydrofolate + NADH + H+ (R07168, EC 1.5.1.54). Catalysed by methionine synthase / methylenetetrahydrofolate reductase (NADH): AXG55_05310.
  (2R)-3-Sulfolactate <=> 3-Sulfopyruvate. (2R)-3-Sulfolactate + NAD+ <=> 3-Sulfopyruvate + NADH + H+ (R07136, EC 1.1.1.37). Catalysed by malate dehydrogenase: AXG55_05235.
  L-Aspartate <=> 4-Phospho-L-aspartate. ATP + L-Aspartate <=> ADP + 4-Phospho-L-aspartate (R00480, EC 2.7.2.4). Catalysed by aspartate kinase: AXG55_12160, AXG55_12405; bifunctional aspartokinase / homoserine dehydrogenase 1: AXG55_07200.
  4-Phospho-L-aspartate <=> L-Aspartate 4-semialdehyde. L-Aspartate 4-semialdehyde + Orthophosphate + NADP+ <=> 4-Phospho-L-aspartate + NADPH + H+ (R02291, EC 1.2.1.11). Catalysed by aspartate-semialdehyde dehydrogenase: AXG55_09465.
  3-Oxopropanoate <=> Acetyl-CoA. 3-Oxopropanoate + CoA + NAD+ <=> Acetyl-CoA + CO2 + NADH + H+ (R00705, EC 1.2.1.18, 1.2.1.27). Catalysed by malonate-semialdehyde dehydrogenase (acetylating) / methylmalonate-semialdehyde dehydrogenase: AXG55_08635.
  3-Oxopropanoate <=> Acetyl-CoA. 3-Oxopropanoate + CoA + NADP+ <=> Acetyl-CoA + CO2 + NADPH + H+ (R00706, EC 1.2.1.18). Catalysed by malonate-semialdehyde dehydrogenase (acetylating) / methylmalonate-semialdehyde dehydrogenase: AXG55_08635.
  D-Fructose 6-phosphate <=> D-Fructose 1,6-bisphosphate. ATP + D-Fructose 6-phosphate <=> ADP + D-Fructose 1,6-bisphosphate (R00756, EC 2.7.1.11). Catalysed by 6-phosphofructokinase 1: AXG55_02845; ATP-dependent phosphofructokinase / diphosphate-dependent phosphofructokinase: AXG55_09425.
  Oxaloacetate <=> Phosphoenolpyruvate. ATP + Oxaloacetate <=> ADP + Phosphoenolpyruvate + CO2 (R00341, EC 4.1.1.49). Catalysed by phosphoenolpyruvate carboxykinase (ATP): AXG55_11220.
  3-(Methylthio)propanoyl-CoA <=> 3-(Methylthio)acryloyl-CoA. 3-(Methylthio)propanoyl-CoA + Acceptor <=> 3-(Methylthio)acryloyl-CoA + Reduced acceptor (R11130, EC 1.3.99.41). Catalysed by 3-(methylsulfanyl)propanoyl-CoA dehydrogenase: AXG55_09110.
  (Z)-But-2-ene-1,2,3-tricarboxylate <=> (2S,3R)-3-Hydroxybutane-1,2,3-tricarboxylate. (2S,3R)-3-Hydroxybutane-1,2,3-tricarboxylate <=> (Z)-But-2-ene-1,2,3-tricarboxylate + H2O (R04425, EC 4.2.1.99). Catalysed by aconitate hydratase A / 2-methylisocitrate dehydratase: AXG55_01135.
  Acetaldehyde <=> Acetate. Acetaldehyde + NAD+ + H2O <=> Acetate + NADH + H+ (R00710, EC 1.2.1.3). Catalysed by aldehyde dehydrogenase (NAD+): AXG55_06150.
  Acetaldehyde <=> Acetate. Acetaldehyde + NADP+ + H2O <=> Acetate + NADPH + H+ (R00711, EC 1.2.1.-). Catalysed by aldehyde dehydrogenase: AXG55_01540.
  Fumarate + Acetoacetate <=> 4-Fumarylacetoacetate. Acetoacetate + Fumarate <=> 4-Fumarylacetoacetate + H2O (R01364, EC 3.7.1.2). Catalysed by fumarylacetoacetase: AXG55_12855.
  Pyruvate <=> Phosphoenolpyruvate. ATP + Pyruvate <=> ADP + Phosphoenolpyruvate (R00200, EC 2.7.1.40). Catalysed by pyruvate kinase: AXG55_05190, AXG55_09730.
  Pyruvate <=> Acetyl-CoA. Pyruvate + CoA + NAD+ <=> Acetyl-CoA + CO2 + NADH + H+ (R00209, EC 1.2.1.104). Catalysed by pyruvate dehydrogenase E1 component subunit alpha: AXG55_05015; pyruvate dehydrogenase E1 component subunit beta: AXG55_05020; dihydrolipoyl dehydrogenase: AXG55_06265; pyruvate dehydrogenase E2 component (dihydrolipoyllysine-residue acetyltransferase): AXG55_05025.
  (S)-3-Hydroxybutanoyl-CoA <=> Acetoacetyl-CoA. (S)-3-Hydroxybutanoyl-CoA + NADP+ <=> Acetoacetyl-CoA + NADPH + H+ (R01976, EC 1.1.1.157). Catalysed by 3-hydroxybutyryl-CoA dehydrogenase: AXG55_12540.
  L-Glutamate <=> 2-Oxoglutarate. L-Glutamate + NAD+ + H2O <=> 2-Oxoglutarate + Ammonia + NADH + H+ (R00243, EC 1.4.1.2). Catalysed by glutamate dehydrogenase: AXG55_02910.
  2-Oxoglutarate <=> Succinyl-CoA. 2-Oxoglutarate + CoA + NAD+ <=> Succinyl-CoA + CO2 + NADH + H+ (R08549, EC 1.2.1.105). Catalysed by 2-oxoglutarate dehydrogenase E1 component: AXG55_06620; dihydrolipoyl dehydrogenase: AXG55_06265.
  L-Glutamate <=> L-Glutamyl-tRNA(Glu). tRNA(Glu) + L-Glutamate + ATP <=> L-Glutamyl-tRNA(Glu) + Diphosphate + AMP (R05578, EC 6.1.1.17). Catalysed by glutamyl-tRNA synthetase: AXG55_07825.
  L-Glutamyl-tRNA(Glu) <=> (S)-4-Amino-5-oxopentanoate. L-Glutamyl-tRNA(Glu) + NADPH + H+ <=> (S)-4-Amino-5-oxopentanoate + tRNA(Glu) + NADP+ (R04109, EC 1.2.1.70). Catalysed by glutamyl-tRNA reductase: AXG55_08980.
  (S)-4-Amino-5-oxopentanoate <=> 5-Aminolevulinate. 5-Aminolevulinate <=> (S)-4-Amino-5-oxopentanoate (R02272, EC 5.4.3.8). Catalysed by glutamate-1-semialdehyde 2,1-aminomutase: AXG55_08205.
  5-Aminolevulinate <=> Porphobilinogen. 2 5-Aminolevulinate <=> Porphobilinogen + 2 H2O (R00036, EC 4.2.1.24). Catalysed by porphobilinogen synthase: AXG55_06520.
  Porphobilinogen <=> Hydroxymethylbilane. 4 Porphobilinogen + H2O <=> Hydroxymethylbilane + 4 Ammonia (R00084, EC 2.5.1.61). Catalysed by hydroxymethylbilane synthase: AXG55_08975.
  3-Phospho-D-glycerate <=> 3-Phosphonooxypyruvate. 3-Phospho-D-glycerate + NAD+ <=> 3-Phosphonooxypyruvate + NADH + H+ (R01513, EC 1.1.1.95). Catalysed by D-3-phosphoglycerate dehydrogenase / 2-oxoglutarate reductase: AXG55_05930.
  Glycerone phosphate <=> Methylglyoxal. Glycerone phosphate <=> Methylglyoxal + Orthophosphate (R01016, EC 4.2.3.3). Catalysed by methylglyoxal synthase: AXG55_00230.
  D-Fructose 6-phosphate <=> D-Fructose 1,6-bisphosphate. Diphosphate + D-Fructose 6-phosphate <=> Orthophosphate + D-Fructose 1,6-bisphosphate (R00764, EC 2.7.1.90). Catalysed by ATP-dependent phosphofructokinase / diphosphate-dependent phosphofructokinase: AXG55_09425.
  D-Ribose 5-phosphate <=> 5-Phospho-alpha-D-ribose 1-diphosphate. ATP + D-Ribose 5-phosphate <=> AMP + 5-Phospho-alpha-D-ribose 1-diphosphate (R01049, EC 2.7.6.1). Catalysed by ribose-phosphate pyrophosphokinase: AXG55_08270.
  Glutaconyl-1-CoA <=> Crotonoyl-CoA. Glutaconyl-1-CoA <=> Crotonoyl-CoA + CO2 (R03028, EC 1.3.8.6, 7.2.4.5). Catalysed by glutaconyl-CoA/methylmalonyl-CoA decarboxylase subunit gamma: AXG55_12655.
  Hydrogen sulfide + O-Acetyl-L-serine <=> Acetate + L-Cysteine. O-Acetyl-L-serine + Hydrogen sulfide <=> L-Cysteine + Acetate (R00897, EC 2.5.1.47). Catalysed by cysteine synthase: AXG55_11805.
  L-Serine <=> 5,10-Methylenetetrahydromethanopterin. L-Serine + 5,6,7,8-Tetrahydromethanopterin <=> 5,10-Methylenetetrahydromethanopterin + Glycine + H2O (R09099, EC 2.1.2.1). Catalysed by glycine hydroxymethyltransferase: glyA.
  2-Phospho-D-glycerate <=> 3-Phospho-D-glycerate (R01518, EC 5.4.2.12). Catalysed by 2,3-bisphosphoglycerate-independent phosphoglycerate mutase: AXG55_04560.
  alpha-D-Glucose 6-phosphate <=> beta-D-Fructose 6-phosphate (R02740, EC 5.3.1.9). Catalysed by glucose-6-phosphate isomerase: AXG55_05915.
  Homogentisate <=> 4-Maleylacetoacetate. Homogentisate + Oxygen <=> 4-Maleylacetoacetate (R02519, EC 1.13.11.5). Catalysed by homogentisate 1,2-dioxygenase: AXG55_12960.
  S-(Hydroxymethyl)glutathione <=> S-Formylglutathione. S-(Hydroxymethyl)glutathione + NAD+ <=> S-Formylglutathione + NADH + H+ (R06983, EC 1.1.1.284). Catalysed by S-(hydroxymethyl)glutathione dehydrogenase / alcohol dehydrogenase: AXG55_13490.
  S-Formylglutathione <=> Formate. S-Formylglutathione + H2O <=> Formate + Glutathione (R00527, EC 3.1.2.12). Catalysed by S-formylglutathione hydrolase: AXG55_13495.
  L-Aspartate 4-semialdehyde <=> (2S,4S)-4-Hydroxy-2,3,4,5-tetrahydrodipicolinate. L-Aspartate 4-semialdehyde + Pyruvate <=> (2S,4S)-4-Hydroxy-2,3,4,5-tetrahydrodipicolinate + H2O (R10147, EC 4.3.3.7). Catalysed by 4-hydroxy-tetrahydrodipicolinate synthase: AXG55_10515.
  3-Hydroxypimeloyl-CoA <=> 3-Oxopimeloyl-CoA. 3-Hydroxypimeloyl-CoA + NAD+ <=> 3-Oxopimeloyl-CoA + NADH + H+ (R05305, EC 1.1.1.35). Catalysed by 3-hydroxyacyl-CoA dehydrogenase / enoyl-CoA hydratase / 3-hydroxybutyryl-CoA epimerase: AXG55_03745; 3-hydroxyacyl-CoA dehydrogenase: AXG55_02760.
  3-Oxopimeloyl-CoA <=> Glutaryl-CoA. 3-Oxopimeloyl-CoA + CoA <=> Glutaryl-CoA + Acetyl-CoA (R05586, EC 2.3.1.16). Catalysed by acetyl-CoA acyltransferase: AXG55_02755.
  Ammonia <=> L-Glutamine. ATP + L-Glutamate + Ammonia <=> ADP + Orthophosphate + L-Glutamine (R00253, EC 6.3.1.2). Catalysed by glutamine synthetase: AXG55_09315.
  Thiosulfate <=> Sulfite. Thiosulfate + Cyanide ion <=> Sulfite + Thiocyanate (R01931, EC 2.8.1.1). Catalysed by thiosulfate sulfurtransferase: AXG55_09875.
  Ethanol <=> Acetaldehyde. Ethanol + NADP+ <=> Acetaldehyde + NADPH + H+ (R00746, EC 1.1.1.2). Catalysed by alcohol dehydrogenase (NADP+): AXG55_08570.
  Ethanol <=> Acetaldehyde. Ethanol + NAD+ <=> Acetaldehyde + NADH + H+ (R00754, EC 1.1.1.1). Catalysed by S-(hydroxymethyl)glutathione dehydrogenase / alcohol dehydrogenase: AXG55_13490.
  D-Fructose 1-phosphate <=> Glycerone phosphate. D-Fructose 1-phosphate <=> Glycerone phosphate + D-Glyceraldehyde (R02568, EC 4.1.2.13). Catalysed by fructose-bisphosphate aldolase, class II: AXG55_10590.
  D-Glucose 1-phosphate <=> alpha-D-Glucose. D-Glucose 1-phosphate + H2O <=> alpha-D-Glucose + Orthophosphate (R00947, EC 3.1.3.10). Catalysed by glucose-1-phosphatase: AXG55_09965.
  D-Glucose 1-phosphate <=> alpha-D-Glucose 6-phosphate (R00959, EC 5.4.2.2). Catalysed by phosphoglucomutase: AXG55_03800.
  Butanoyl-CoA <=> Crotonoyl-CoA. Butanoyl-CoA + FAD <=> FADH2 + Crotonoyl-CoA (R01175, EC 1.3.8.1). Catalysed by butyryl-CoA dehydrogenase: AXG55_05085.
  L-Homoserine <=> O-Phospho-L-homoserine. ATP + L-Homoserine <=> ADP + O-Phospho-L-homoserine (R01771, EC 2.7.1.39). Catalysed by homoserine kinase: AXG55_07205.
  O-Phospho-L-homoserine <=> L-Threonine. O-Phospho-L-homoserine + H2O <=> L-Threonine + Orthophosphate (R01466, EC 4.2.3.1). Catalysed by threonine synthase: AXG55_07210.
  L-Threonine <=> Glycine. L-Threonine <=> Glycine + Acetaldehyde (R00751, EC 4.1.2.48). Catalysed by threonine aldolase: AXG55_03120.
  L-Homoserine <=> L-Aspartate 4-semialdehyde. L-Homoserine + NAD+ <=> L-Aspartate 4-semialdehyde + NADH + H+ (R01773, EC 1.1.1.3). Catalysed by bifunctional aspartokinase / homoserine dehydrogenase 1: AXG55_07200.
  L-Homoserine <=> L-Aspartate 4-semialdehyde. L-Homoserine + NADP+ <=> L-Aspartate 4-semialdehyde + NADPH + H+ (R01775, EC 1.1.1.3). Catalysed by bifunctional aspartokinase / homoserine dehydrogenase 1: AXG55_07200.
  LL-2,6-Diaminoheptanedioate <=> meso-2,6-Diaminoheptanedioate (R02735, EC 5.1.1.7). Catalysed by diaminopimelate epimerase: AXG55_08355.
  meso-2,6-Diaminoheptanedioate <=> L-Lysine. meso-2,6-Diaminoheptanedioate <=> L-Lysine + CO2 (R00451, EC 4.1.1.20). Catalysed by diaminopimelate decarboxylase: AXG55_06700.
  D-Allose 6-phosphate <=> D-Allulose 6-phosphate (R09030, EC 5.3.1.6). Catalysed by ribose 5-phosphate isomerase B: AXG55_03285.
  7-Methyl-3-oxo-6-octenoyl-CoA <=> 5-Methylhex-4-enoyl-CoA + Acetyl-CoA. 7-Methyl-3-oxo-6-octenoyl-CoA + CoA <=> 5-Methylhex-4-enoyl-CoA + Acetyl-CoA (R08091, EC 2.3.1.16). Catalysed by acetyl-CoA acyltransferase: AXG55_02755.
  (2E)-5-Methylhexa-2,4-dienoyl-CoA <=> 3-Hydroxy-5-methylhex-4-enoyl-CoA. (2E)-5-Methylhexa-2,4-dienoyl-CoA + H2O <=> 3-Hydroxy-5-methylhex-4-enoyl-CoA (R08093, EC 4.2.1.17). Catalysed by 3-hydroxyacyl-CoA dehydrogenase / enoyl-CoA hydratase / 3-hydroxybutyryl-CoA epimerase: AXG55_03745.
  3-Hydroxy-5-methylhex-4-enoyl-CoA <=> 5-Methyl-3-oxo-4-hexenoyl-CoA. 3-Hydroxy-5-methylhex-4-enoyl-CoA + NAD+ <=> 5-Methyl-3-oxo-4-hexenoyl-CoA + NADH + H+ (R08094, EC 1.1.1.35). Catalysed by 3-hydroxyacyl-CoA dehydrogenase / enoyl-CoA hydratase / 3-hydroxybutyryl-CoA epimerase: AXG55_03745.
  5-Methyl-3-oxo-4-hexenoyl-CoA <=> 3-Methylcrotonyl-CoA. 5-Methyl-3-oxo-4-hexenoyl-CoA + CoA <=> 3-Methylcrotonyl-CoA + Acetyl-CoA (R08095, EC 2.3.1.16). Catalysed by acetyl-CoA acyltransferase: AXG55_02755.
  O-Phospho-L-serine <=> 3-Phosphonooxypyruvate. O-Phospho-L-serine + 2-Oxoglutarate <=> 3-Phosphonooxypyruvate + L-Glutamate (R04173, EC 2.6.1.52). Catalysed by phosphoserine aminotransferase: AXG55_12810.
  2,3,4,5-Tetrahydrodipicolinate <=> (2S,4S)-4-Hydroxy-2,3,4,5-tetrahydrodipicolinate. 2,3,4,5-Tetrahydrodipicolinate + NAD+ + H2O <=> (2S,4S)-4-Hydroxy-2,3,4,5-tetrahydrodipicolinate + NADH + H+ (R04198, EC 1.17.1.8). Catalysed by 4-hydroxy-tetrahydrodipicolinate reductase: AXG55_11695.
  2,3,4,5-Tetrahydrodipicolinate <=> (2S,4S)-4-Hydroxy-2,3,4,5-tetrahydrodipicolinate. 2,3,4,5-Tetrahydrodipicolinate + NADP+ + H2O <=> (2S,4S)-4-Hydroxy-2,3,4,5-tetrahydrodipicolinate + NADPH + H+ (R04199, EC 1.17.1.8). Catalysed by 4-hydroxy-tetrahydrodipicolinate reductase: AXG55_11695.
  Protoanemonin <=> cis-Acetylacrylate. Protoanemonin + H2O <=> cis-Acetylacrylate (R05510, EC 3.1.1.45). Catalysed by carboxymethylenebutenolidase: AXG55_08185.
  2,3,4,5-Tetrahydrodipicolinate <=> N-Succinyl-2-L-amino-6-oxoheptanedioate. Succinyl-CoA + 2,3,4,5-Tetrahydrodipicolinate + H2O <=> CoA + N-Succinyl-2-L-amino-6-oxoheptanedioate (R04365, EC 2.3.1.117). Catalysed by 2,3,4,5-tetrahydropyridine-2,6-dicarboxylate N-succinyltransferase: AXG55_07500.
  N-Succinyl-LL-2,6-diaminoheptanedioate <=> N-Succinyl-2-L-amino-6-oxoheptanedioate. N-Succinyl-LL-2,6-diaminoheptanedioate + 2-Oxoglutarate <=> N-Succinyl-2-L-amino-6-oxoheptanedioate + L-Glutamate (R04475, EC 2.6.1.17). Catalysed by acetylornithine/N-succinyldiaminopimelate aminotransferase: AXG55_10770.
  cis-4-Carboxymethylenebut-2-en-4-olide <=> 2-Maleylacetate. cis-4-Carboxymethylenebut-2-en-4-olide + H2O <=> 2-Maleylacetate (R03893, EC 3.1.1.45). Catalysed by carboxymethylenebutenolidase: AXG55_08185.
  Chloroacetaldehyde <=> Chloroacetic acid. Chloroacetaldehyde + NAD+ + H2O <=> Chloroacetic acid + NADH + H+ (R05286, EC 1.2.1.3). Catalysed by aldehyde dehydrogenase (NAD+): AXG55_06150.
  Chloroacetic acid <=> Glycolate. Chloroacetic acid + H2O <=> Glycolate + Hydrochloric acid (R05287, EC 3.8.1.2). Catalysed by 2-haloacid dehalogenase: AXG55_13065.
  trans-3-Chloro-2-propene-1-ol <=> trans-3-Chloroallyl aldehyde. trans-3-Chloro-2-propene-1-ol + NAD+ <=> trans-3-Chloroallyl aldehyde + NADH + H+ (R05233, EC 1.1.1.1). Catalysed by S-(hydroxymethyl)glutathione dehydrogenase / alcohol dehydrogenase: AXG55_13490.
  trans-3-Chloroallyl aldehyde <=> trans-3-Chloroacrylic acid. trans-3-Chloroallyl aldehyde + H2O <=> trans-3-Chloroacrylic acid + 2 H+ (R05237, EC 1.2.1.3). Catalysed by aldehyde dehydrogenase (NAD+): AXG55_06150.
  cis-3-Chloro-2-propene-1-ol <=> cis-3-Chloroallyl aldehyde. cis-3-Chloro-2-propene-1-ol + NAD+ <=> cis-3-Chloroallyl aldehyde + NADH + H+ (R05234, EC 1.1.1.1). Catalysed by S-(hydroxymethyl)glutathione dehydrogenase / alcohol dehydrogenase: AXG55_13490.
  cis-3-Chloroallyl aldehyde <=> cis-3-Chloroacrylic acid. cis-3-Chloroallyl aldehyde + H2O <=> cis-3-Chloroacrylic acid + 2 H+ (R05238, EC 1.2.1.3). Catalysed by aldehyde dehydrogenase (NAD+): AXG55_06150.
  Benzoylacetyl-CoA <=> Benzoyl-CoA. Benzoylacetyl-CoA + CoA <=> Benzoyl-CoA + Acetyl-CoA (R05506, EC 2.3.1.16). Catalysed by acetyl-CoA acyltransferase: AXG55_02755.
  Phenylpropanoate <=> cis-3-(Carboxy-ethyl)-3,5-cyclo-hexadiene-1,2-diol. Phenylpropanoate + Oxygen + NADH + H+ <=> cis-3-(Carboxy-ethyl)-3,5-cyclo-hexadiene-1,2-diol + NAD+ (R06782, EC 1.14.12.19). Catalysed by 3-phenylpropionate/trans-cinnamate dioxygenase ferredoxin component: AXG55_05400.
  cis-2-Chloro-4-carboxymethylenebut-2-en-1,4-olide <=> 2-Chloromaleylacetate. cis-2-Chloro-4-carboxymethylenebut-2-en-1,4-olide + H2O <=> 2-Chloromaleylacetate (R05511, EC 3.1.1.45). Catalysed by carboxymethylenebutenolidase: AXG55_08185.
  trans-4-Carboxymethylenebut-2-en-4-olide <=> 2-Maleylacetate. trans-4-Carboxymethylenebut-2-en-4-olide + H2O <=> 2-Maleylacetate (R06838, EC 3.1.1.45). Catalysed by carboxymethylenebutenolidase: AXG55_08185.
  2,5-Dichloro-carboxymethylenebut-2-en-4-olide <=> 2,5-Dichloro-4-oxohex-2-enedioate. 2,5-Dichloro-carboxymethylenebut-2-en-4-olide + H2O <=> 2,5-Dichloro-4-oxohex-2-enedioate (R06835, EC 3.1.1.45). Catalysed by carboxymethylenebutenolidase: AXG55_08185.
  1-Hydroxymethylnaphthalene <=> 1-Naphthaldehyde. 1-Hydroxymethylnaphthalene + NAD+ <=> 1-Naphthaldehyde + NADH + H+ (R06917, EC 1.1.1.1). Catalysed by S-(hydroxymethyl)glutathione dehydrogenase / alcohol dehydrogenase: AXG55_13490.
  (2-Naphthyl)methanol <=> 2-Naphthaldehyde. (2-Naphthyl)methanol + NAD+ <=> 2-Naphthaldehyde + NADH + H+ (R06927, EC 1.1.1.1). Catalysed by S-(hydroxymethyl)glutathione dehydrogenase / alcohol dehydrogenase: AXG55_13490.
  5-Fluoromuconolactone <=> 2-Maleylacetate. 5-Fluoromuconolactone + H2O <=> 2-Maleylacetate + Hydrofluoric acid (R08120, EC 3.1.1.45). Catalysed by carboxymethylenebutenolidase: AXG55_08185.
  4-Fluoromuconolactone <=> 2-Maleylacetate. 4-Fluoromuconolactone + H2O <=> 2-Maleylacetate + Hydrofluoric acid (R08121, EC 3.1.1.45). Catalysed by carboxymethylenebutenolidase: AXG55_08185.
  2,3,5-Trichlorodienelactone <=> 2,3,5-Trichloromaleylacetate. 2,3,5-Trichlorodienelactone + H2O <=> 2,3,5-Trichloromaleylacetate (R09136, EC 3.1.1.45). Catalysed by carboxymethylenebutenolidase: AXG55_08185.
  3-Chloro-2-methyldienelactone <=> 3-Chloro-2-methylmaleylacetate. 3-Chloro-2-methyldienelactone + H2O <=> 3-Chloro-2-methylmaleylacetate (R09220, EC 3.1.1.45). Catalysed by carboxymethylenebutenolidase: AXG55_08185.
  2-Chloro-5-methyl-cis-dienelactone <=> 2-Chloro-5-methylmaleylacetate. 2-Chloro-5-methyl-cis-dienelactone + H2O <=> 2-Chloro-5-methylmaleylacetate (R09222, EC 3.1.1.45). Catalysed by carboxymethylenebutenolidase: AXG55_08185.
  3,24-Dioxocholest-4-en-26-oyl-CoA <=> 3-Oxochol-4-en-24-oyl-CoA. 3,24-Dioxocholest-4-en-26-oyl-CoA + CoA <=> 3-Oxochol-4-en-24-oyl-CoA + Propanoyl-CoA (R13467, EC 2.3.1.16). Catalysed by acetyl-CoA acyltransferase: AXG55_02755.
  3,22-Dioxochol-4-en-24-oyl-CoA <=> 3-Oxopregnene-20-carboxyl-CoA. 3,22-Dioxochol-4-en-24-oyl-CoA + CoA <=> 3-Oxopregnene-20-carboxyl-CoA + Acetyl-CoA (R13471, EC 2.3.1.16). Catalysed by acetyl-CoA acyltransferase: AXG55_02755.
  3-[(3aS,4S,5R,7aS)-5-Hydroxy-7a-methyl-1-oxooctahydro-1H-inden-4-yl]-3-oxopropanoyl-CoA <=> (3aS,4S,5R,7aS)-5-Hydroxy-7a-methyl-1-oxooctahydro-1H-indene-4-carboxyl-CoA + Acetyl-CoA. 3-[(3aS,4S,5R,7aS)-5-Hydroxy-7a-methyl-1-oxooctahydro-1H-inden-4-yl]-3-oxopropanoyl-CoA + CoA <=> (3aS,4S,5R,7aS)-5-Hydroxy-7a-methyl-1-oxooctahydro-1H-indene-4-carboxyl-CoA + Acetyl-CoA (R13479, EC 2.3.1.16). Catalysed by acetyl-CoA acyltransferase: AXG55_02755.
  9-Carboxy-6-methyl-3,7-dioxononanoyl-CoA <=> 7-Carboxy-4-methyl-5-oxoheptanoyl-CoA. 9-Carboxy-6-methyl-3,7-dioxononanoyl-CoA + CoA <=> 7-Carboxy-4-methyl-5-oxoheptanoyl-CoA + Acetyl-CoA (R13483, EC 2.3.1.16). Catalysed by acetyl-CoA acyltransferase: AXG55_02755.

Modules complete in this genome
  Pentose phosphate pathway, non-oxidative phase, fructose-6P => ribose-5P (M00007)
  CAM (Crassulacean acid metabolism), light (M00169)

Related pathways
  Glycolysis / Gluconeogenesis; Citrate cycle (TCA cycle); Pentose phosphate pathway; Fructose and mannose metabolism; Ascorbate and aldarate metabolism; Purine metabolism; Glycine, serine and threonine metabolism; Lysine biosynthesis; Lysine degradation; Tyrosine metabolism; Phenylalanine metabolism; Chlorocyclohexane and chlorobenzene degradation; Benzoate degradation; Fluorobenzoate degradation; Inositol phosphate metabolism; Pyruvate metabolism; Toluene degradation; Chloroalkane and chloroalkene degradation; Naphthalene degradation; Glyoxylate and dicarboxylate metabolism; Styrene degradation; Methane metabolism; Carbon fixation by Calvin cycle; Other carbon fixation pathways; Vitamin B6 metabolism; Nicotinate and nicotinamide metabolism; Pinene, camphor and geraniol degradation; Nitrogen metabolism; Sulfur metabolism; Caprolactam degradation
